Phenylalanine metabolism in Myxococcus xanthus (strain DK 1622)
Subsystem of Path2Models BMID000000140860, a genome-scale metabolic model of Myxococcus xanthus (strain DK 1622). It holds 24 reactions and 41 genes.
The model assigns no subsystems; reactions are grouped by the KEGG pathway of their KEGG reaction, so a group may be only a fragment of its pathway. Arrows are two-way because the pipeline did not curate directions.

reaction | equation | compartment | EC | gene rule | PMID
MNXR4405_i: Phenylpyruvate:oxygen oxidoreductase (hydroxylating,decarboxylating) | CO(2) + (2-hydroxyphenyl)acetate ⇌ keto-phenylpyruvate + dioxygen | intracellular | 1.13.11.27 | hppD [MXAN_2786] or MetaCyc_GIWU_2763_MONOMER | -
MNXR156_i: (2E)-3-(3-hydroxyphenyl)prop-2-enoate,NADH:oxygen oxidoreductase (2-hydroxylating) | H(+) + NADH(2-) + 3-coumarate + dioxygen ⇌ 2,3-dihydroxy-trans-cinnamate + H2O + NAD(+) | intracellular | 1.14.13.127 | mhpA [MXAN_1594] | -
MNXR1169_i: trans-cinnamate,NADH:oxygen oxidoreductase (2,3-hydroxylating) | H(+) + NADH(2-) + dioxygen + (2E)-3-phenylprop-2-enoate ⇌ (2E)-3-(cis-5,6-dihydroxycyclohexa-1,3-dien-1-yl)prop-2-enoate + NAD(+) | intracellular | 1.14.12.19 | MXAN_RS13365 [MXAN_2758] | -
MNXR162_i: 3-(3-hydroxyphenyl)propanoate,NADH:oxygen oxidoreductase (2-hydroxylating) | H2O + NAD(+) + 3-(2,3-dihydroxyphenyl)propanoate ⇌ H(+) + NADH(2-) + 3-(3-hydroxyphenyl)propanoate + dioxygen | intracellular | 1.14.13.127 | mhpA [MXAN_1594] | -
MNXR4410_i: 3-phenylpropanoate,NADH:oxygen oxidoreductase (2,3-hydroxylating) | H(+) + NADH(2-) + 3-phenylpropionate + dioxygen ⇌ 3-(cis-5,6-dihydroxycyclohexa-1,3-dienyl)propanoate + NAD(+) | intracellular | 1.14.12.19 | MXAN_RS13365 [MXAN_2758] | -
MNXR60328_i: (S)-3-hydroxyacyl-CoA:NAD+ oxidoreductase | H(+) + NADH(2-) + 3-oxoadipyl-CoA(5-) ⇌ 3-hydroxyadipyl-CoA + NAD(+) | intracellular | 1.1.1.157, 1.1.1.35 | MXAN_RS10530 [MXAN_2179] or MXAN_RS18435 [MXAN_3800] or fadJ [MXAN_5371] or MXAN_RS33820 [MXAN_6987] or MetaCyc_GIWU_2157_MONOMER or MetaCyc_GIWU_5100_MONOMER or MetaCyc_GIWU_5333_MONOMER | -
MNXR60329_i: (3S)-3-hydroxyacyl-CoA hydro-lyase | H2O + 2,3-didehydroadipoyl-CoA ⇌ 3-hydroxyadipyl-CoA | intracellular | 4.2.1.17 | MXAN_RS09865 [MXAN_2034] or MXAN_RS28310 [MXAN_5841] or fadJ [MXAN_5371] or MXAN_RS33820 [MXAN_6987] | -
MNXR7121_i: L-phenylalanine:NAD+ oxidoreductase (deaminating) | H2O + NAD(+) + L-phenylalanine ⇌ H(+) + NADH(2-) + NH4(+) + keto-phenylpyruvate | intracellular | 1.4.1.20, 1.4.1.9 | MXAN_RS02570 [MXAN_0531] or MXAN_RS16395 [MXAN_3386] or hisC [MXAN_4038] or MXAN_RS20530 [MXAN_4228] | -
MNXR15084_i: Phenylethylalcohol:NAD+ oxidoreductase | H(+) + NADH(2-) + phenylacetaldehyde ⇌ 2-phenylethanol + NAD(+) | intracellular | 1.1.1.1, 1.1.1.90 | MetaCyc_GIWU_451_MONOMER or MetaCyc_GIWU_2857_MONOMER or MetaCyc_GIWU_5587_MONOMER or MetaCyc_GIWU_6744_MONOMER or MetaCyc_GIWU_7031_MONOMER | -
MNXR353_i: acetaldehyde:NAD+ oxidoreductase (CoA-acetylating) | H(+) + NADH(2-) + acetyl-CoA(4-) ⇌ CoA + acetaldehyde + NAD(+) | intracellular | 1.2.1.10 | MetaCyc_GIWU_601_MONOMER or MetaCyc_GIWU_619_MONOMER or MetaCyc_GIWU_620_MONOMER or MetaCyc_GIWU_2304_MONOMER or MetaCyc_GIWU_2817_MONOMER or MetaCyc_GIWU_5004_MONOMER or MetaCyc_GIWU_6158_MONOMER or MetaCyc_GIWU_6923_MONOMER | -
MNXR4149_i: Phenethylamine:oxygen oxidoreductase (deaminating) | H2O + dioxygen + phenylethylamine ⇌ NH4(+) + hydrogen peroxide + phenylacetaldehyde | intracellular | 1.4.3.21, 1.4.3.22, 1.4.3.4, 1.4.3.6 | MXAN_RS23940 [MXAN_4930] | -
MNXR706_i: 2-phenylacetamide amidohydrolase | H(+) + H2O + 2-phenylacetamide ⇌ H(+) + NH4(+) + phenylacetate | intracellular | 3.5.1.4 | MXAN_RS13815 [MXAN_2852] or MXAN_RS17290 [MXAN_3566] | -
MNXR10200_i: L-Phenylalanine:oxygen oxidoreductase (deaminating) | H2O + dioxygen + L-phenylalanine ⇌ NH4(+) + keto-phenylpyruvate + hydrogen peroxide | intracellular | 1.4.3.2 | MXAN_RS02570 [MXAN_0531] or MXAN_RS16395 [MXAN_3386] or hisC [MXAN_4038] or MXAN_RS20530 [MXAN_4228] | -
MNXR32168_i: L-Phenylalanine:2-oxoglutarate aminotransferase | 2-oxoglutarate + L-phenylalanine ⇌ keto-phenylpyruvate + L-glutamate | intracellular | 2.6.1.1, 2.6.1.24, 2.6.1.42, 2.6.1.5, 2.6.1.57, 2.6.1.58, 2.6.1.60, 2.6.1.7, 2.6.1.9 | hisC [MXAN_4038] or MXAN_RS20530 [MXAN_4228] or MXAN_RS02570 [MXAN_0531] or MXAN_RS16395 [MXAN_3386] or MetaCyc_GIWU_3356_MONOMER | -
MNXR8072_i: L-phenylalanine:pyruvate aminotransferase | pyruvate + L-phenylalanine ⇌ keto-phenylpyruvate + L-alanine zwitterion | intracellular | 2.6.1.58 | MXAN_RS02570 [MXAN_0531] or MXAN_RS16395 [MXAN_3386] or hisC [MXAN_4038] or MXAN_RS20530 [MXAN_4228] | -
MNXR4073_i: Phenylacetate:CoA ligase | diphosphate(3-) + AMP + phenylacetyl-CoA(4-) ⇌ CoA + ATP + phenylacetate | intracellular | 6.2.1.-, 6.2.1.30 | MXAN_RS01495 [MXAN_0305] | -
MNXR19042_i: R09840 | H2O + phenylacetyl-CoA(4-) ⇌ H(+) + CoA + phenylacetate | intracellular | 3.1.2.- | MXAN_RS16620 [MXAN_3430] | -
MNXR4243_i: L-Phenylalanine,tetrahydrobiopterin:oxygen oxidoreductase (4-hydroxylating) | 5,6,7,8-tetrahydrobiopterin + dioxygen + L-phenylalanine ⇌ H2O + D-erythro-7,8-dihydrobiopterin + L-tyrosine zwitterion | intracellular | 1.14.16.1 | MXAN_RS24915 [MXAN_5127] | -
MNXR19040_i: phenylacetyl-CoA:oxygen oxidoreductase (1,2-epoxidizing) | H2O + 2-(1,2-epoxy-1,2-dihydrophenyl)acetyl-CoA + NADP(+) ⇌ H(+) + dioxygen + phenylacetyl-CoA(4-) + NADPH | intracellular | 1.14.13.149 | - | -
MNXR3787_i: N-Benzoylglycine amidohydrolase | benzoate + glycine ⇌ N-benzoylglycine + H2O | intracellular | 3.5.1.32 | MXAN_RS24765 [MXAN_5097] | -
MNXR209_i: Succinyl-CoA:acetyl-CoA C-acyltransferase | CoA + 3-oxoadipyl-CoA(5-) ⇌ acetyl-CoA(4-) + succinyl-CoA(5-) | intracellular | 2.3.1.-, 2.3.1.16, 2.3.1.174 | MXAN_RS24955 [MXAN_5135] or fadI [MXAN_5372] | -
MNXR61239_i: 2-oxepin-2(3H)-ylideneacetyl-CoA hydrolyase | H2O + oxepin-CoA ⇌ 3-oxo-5,6-dehydrosuberyl-CoA semialdehyde | intracellular | 3.7.1.16 | - | -
MNXR61234_i: 3-oxo-5,6-dehydrosuberyl-CoA semialdehyde:NADP+ oxidoreductase | H2O + 3-oxo-5,6-dehydrosuberyl-CoA semialdehyde + NADP(+) ⇌ 2 H(+) + 3-oxo-5,6-dehydrosuberyl-CoA + NADPH | intracellular | 1.17.1.7 | - | -
MNXR19039_i: 2-(1,2-epoxy-1,2-dihydrophenyl)acetyl-CoA isomerase | oxepin-CoA ⇌ 2-(1,2-epoxy-1,2-dihydrophenyl)acetyl-CoA | intracellular | 5.3.3.18 | MetaCyc_GIWU_7094_MONOMER | -